KBase model GCF_000177235.2, a genome-scale metabolic model of Evansella cellulosilytica DSM 2522: subsystems with one or two reactions
The model file names no subsystems; reactions are grouped by the subsystem or pathway that their identifiers have in BiGG, VMH, KEGG or MetaCyc, so a group may be only a fragment of its pathway.

Biosynthesis of siderophore group nonribosomal peptides
- H2O + Isochorismate => Pyruvate + 2,3-Dihydroxy-2,3-dihydrobenzoate in the cytosol. Isochorismate pyruvate-hydrolase (EC 3.3.2.1), encoded by BCELL_RS04745 and BCELL_RS04380.
- Isochorismate => Pyruvate + SALC in the cytosol. isochorismate pyruvate-lyase (salicylate-forming) (EC 4.2.99.21), encoded by BCELL_RS07170.

Benzoate degradation
- NADP + (S)-3-Hydroxybutyryl-CoA <=> NADPH + H+ + Acetoacetyl-CoA in the cytosol. (S)-3-Hydroxybutanoyl-CoA:NADP+ oxidoreductase (EC 1.1.1.157), encoded by BCELL_RS20310.
- 2-Hydroxymuconate => 4-Oxalocrotonate in the cytosol. 4-oxalocrotonate tautomerase (EC 5.3.2.-, 5.3.2.6), encoded by BCELL_RS20370.

S-adenosyl-L-methionine cycle I
- S-Ribosylhomocysteine => Homocysteine + 4-5-dihydroxy-2-3-pentanedione in the cytosol. S-ribosylhomocysteine lyase (EC 4.4.1.21), encoded by BCELL_RS13340.

glycerol-3-phosphate to cytochrome bo oxidase electron transfer
- Glycerol-3-phosphate + Ubiquinone-8 => Glycerone-phosphate + Ubiquinol-8 in the cytosol. sn-glycerol 3-phosphate:ubiquinone-8 oxidoreductase (EC 1.1.5.3, 1.1.99.5), encoded by BCELL_RS17235.
- Glycerol-3-phosphate + 2-Demethylmenaquinone 8 => Glycerone-phosphate + 2-Demethylmenaquinol 8 in the cytosol. anaerobic glycerol-3-phosphate dehydrogenase (EC 1.1.5.3, 1.1.99.5), encoded by BCELL_RS17235.

(aminomethyl)phosphonate degradation
- H2O + PPi => 2 Phosphate + H+ in the cytosol. diphosphate phosphohydrolase (EC 3.6.1.1), encoded by BCELL_RS17700 or BCELL_RS07100.

Cysteine Metabolism
- H2S2O3 + O-Acetyl-L-serine + trdrd => Acetate + H+ + Sulfite + L-Cysteine + trdox in the cytosol. O3-acetyl-L-serine:thiosulfate 2-amino-2-carboxyethyltransferase (reducing, L-cysteine-forming) (EC 2.5.1.47, 2.5.1.49), encoded by BCELL_RS16525 and BCELL_RS00395 and BCELL_RS16290.

Taurine and hypotaurine metabolism
- ATP + Acetate <=> ADP + Acetylphosphate in the cytosol. ATP:acetate phosphotransferase (EC 2.7.2.1, 2.7.2.15), encoded by BCELL_RS16015.
- Phosphate + Acetyl-CoA <=> CoA + Acetylphosphate in the cytosol. acetyl-CoA:phosphate acetyltransferase (EC 2.3.1.8), encoded by BCELL_RS20395.

Amino acids and related molecules
- H2O + D-O-Phosphoserine => Phosphate + D-Serine in the cytosol. D-O-Phosphoserine phosphohydrolase (EC 3.1.3.3), encoded by BCELL_RS01845.

Transport, Vacuolar
- H2O [cytosol] => H2O [extracellular space]. H2Ot5, no gene assigned.
- L-Glutamate [extracellular space] + H+ [extracellular space] <=> L-Glutamate [cytosol] + H+ [cytosol]. GLUt2, encoded by BCELL_RS11290 and BCELL_RS10650.

Purine and Pyrimidine Biosynthesis
- S-Dihydroorotate + Menaquinone 8 => Orotate + Menaquinol 8 in the cytosol. dihydroorotic acid (menaquinone-8) (EC 1.3.3.1), encoded by BCELL_RS12720 and BCELL_RS12715.

Cyanoamino acid metabolism
- L-Glutamate + L-3-Cyanoalanine <=> H2O + gamma-Glutamyl-beta-cyanoalanine in the cytosol. (5-Glutamyl)-peptide:amino-acid 5-glutamyltransferase (EC 2.3.2.2), encoded by BCELL_RS04910 and BCELL_RS11360 and BCELL_RS06310.

Teichoic acid biosynthesis
- Isopentenyldiphosphate + all-trans-Hexaprenyl diphosphate => PPi + H+ + all-trans-Heptaprenyl diphosphate in the cytosol. trans-hexaprenyltranstransferase (EC 2.5.1.-, 2.5.1.30), encoded by BCELL_RS09350 and BCELL_RS04635 and BCELL_RS04630 and BCELL_RS09375.

superpathway of phospholipid biosynthesis I (bacteria)
- Glycerol-3-phosphate + strcoa => CoA + 1-octadecanoyl-sn-glycerol 3-phosphate in the cytosol. acyl-CoA:sn-glycerol-3-phosphate 1-O-acyltransferase (EC 2.3.1.15), encoded by BCELL_RS09305 and BCELL_RS14200 and BCELL_RS12570.

Carbon fixation in photosynthetic organisms
- Sedoheptulose 1,7-bisphosphate <=> Glycerone-phosphate + D-Erythrose4-phosphate in the cytosol. Sedoheptulose 1,7-bisphosphate D-glyceraldehyde-3-phosphate-lyase (EC 4.1.2.-, 4.1.2.13), encoded by BCELL_RS20240.
- D-fructose-6-phosphate + Glyceraldehyde3-phosphate <=> D-Xylulose5-phosphate + D-Erythrose4-phosphate in the cytosol. D-Fructose 6-phosphate:D-glyceraldehyde-3-phosphate glycolaldehyde transferase (EC 2.2.1.1), encoded by BCELL_RS02920 and BCELL_RS11865.

Peptidoglycan Metabolism
- ATP + NH3 + Undecaprenyl-diphospho-N-acetylmuramoyl-(N-acetylglucosamine)-L-alanyl-D-glutamyl-L-lysyl-D-alanyl-D-alanine => ADP + Phosphate + H+ + Undecaprenyl-diphospho-N-acetylmuramoyl-(N-acetylglucosamine)-L-alanyl-D-glutaminyl-L-lysyl-D-alanyl-D-alanine in the cytosol. Undecaprenyl-diphospho-N-acetylmuramoyl-(N-acetylglucosamine)- (EC 6.3.1.2), encoded by BCELL_RS11910 and BCELL_RS13870 and BCELL_RS18850.

Aminobenzoate degradation
- H2O + Benzamide => NH3 + Benzoate in the cytosol. Acylamide aminohydrolase (EC 3.5.1.4), encoded by BCELL_RS20780 and BCELL_RS11510.

Sulfur metabolism
- APS + trdrd => AMP + H+ + Sulfite + trdox in the cytosol. AMP,sulfite:thioredoxin-disulfide oxidoreductase(adenosine-5'-phosphosulfate-forming) (EC 1.8.4.10), encoded by BCELL_RS16555.
- 3-phosphoadenylylsulfate + trdrd => Adenosine 3-5-bisphosphate + H+ + Sulfite + trdox in the cytosol. adenosine 3',5'-bisphosphate,sulfite:oxidized-thioredoxin oxidoreductase (3'-phosphoadenosine-5'-phosphosulfate -forming) (EC 1.8.4.8), encoded by BCELL_RS16555.

Transport, periplasmatic
- H+ [extracellular space] + Uridine [extracellular space] <=> H+ [cytosol] + Uridine [cytosol]. Uridine permease, encoded by BCELL_RS03140.
- Phosphoenolpyruvate [cytosol] + CELB [extracellular space] <=> Pyruvate [cytosol] + cellobiose 6-phoshate [cytosol]. cellobiose transport via PEP:Pyr PTS, encoded by BCELL_RS18890.

Lipopolysaccharide biosynthesis
- H2O + D-Glycero-D-manno-heptose1-7-bisphosphate => Phosphate + D-Glycero-D-manno-heptose1-phosphate in the cytosol. D-glycero-beta-D-manno-heptose 1,7-bisphosphate 7-phosphohydrolase (EC 3.1.3.82), encoded by BCELL_RS04770.

Naphthalene degradation
- Fumarate + 2-Methylnaphthalene => Naphthyl-2-methyl-succinic acid in the cytosol. rxn04712 (EC 4.1.99.-), encoded by BCELL_RS07170.

Lipoic acid metabolism
- ATP + Lipoate <=> PPi + Lipoyl-AMP in the cytosol. ATP:lipoate adenylyltransferase (EC 2.7.7.63), encoded by BCELL_RS07820.

superoxide radicals degradation
- 2 H+ + 2 O2- => O2 + H2O2 in the cytosol. Superoxide:superoxide oxidoreductase (EC 1.15.1.1), encoded by BCELL_RS08310 or BCELL_RS09105.

superpathway of chorismate metabolism
- H2O + GTP => Formate + H+ + 7,8-Dihydroneopterin 3'-triphosphate in the cytosol. GTP 7,8-8,9-dihydrolase (EC 3.5.4.16), encoded by BCELL_RS09340.
- 1-4-Dihydroxy-2-naphthoate + Farnesylfarnesylgeraniol => CO2 + PPi + 2-Demethylmenaquinol 8 in the cytosol. 1,4-dihydroxy-2-naphthoate octaprenyltransferase (EC 2.5.1.74), no gene assigned.

TCA cycle VII (acetate-producers)
- L-Malate + Ubiquinone-8 => Oxaloacetate + Ubiquinol-8 in the cytosol. FAD-dependent malate dehydrogenase (EC 1.1.5.4, 1.1.99.16), encoded by BCELL_RS20975.

Tyrosine metabolism
- NADH + O2 + H+ + 3-Hydroxyphenylacetate => H2O + NAD + Homoprotocatechuate in the cytosol. 3-Hydroxyphenylacetate,NADH:oxygen oxidoreductase (3-hydroxylating) (EC 1.14.13.3, 1.14.14.9), encoded by BCELL_RS10045.
- NADH + O2 + H+ + 4-Hydroxyphenylacetate => H2O + NAD + Homoprotocatechuate in the cytosol. 4-hydroxyphenylacetate,NADH:oxygen oxidoreductase (3-hydroxylating) (EC 1.14.13.3, 1.14.14.9), encoded by BCELL_RS10045.

Oxidoreduction of electron transfer metabolites
- NADH [cytosol] + 4.5 H+ [cytosol] + Ubiquinone-8 [cytosol] <=> NAD [cytosol] + 3.5 H+ [extracellular space] + Ubiquinol-8 [cytosol]. NADH dehydrogenase (ubiquinone-8 & 3.5 protons) (EC 1.6.5.3), encoded by BCELL_RS08845 or BCELL_RS20045 or (BCELL_RS20030 and BCELL_RS20025 and BCELL_RS20035 and BCELL_RS20020 and BCELL_RS20040 and BCELL_RS20055 and BCELL_RS20010 and BCELL_RS20050 and BCELL_RS20015 and BCELL_RS20005).

rubber biosynthesis
- Isopentenyldiphosphate + Farnesyldiphosphate => PPi + H+ + trans,trans,cis-Geranylgeranyl diphosphate in the cytosol. Farnesyl diphosphate:Isopentenyl diphosphate farnesyl cistransferase (EC 2.5.1.-), encoded by BCELL_RS12200.

Alanine and Aspartate Metabolism
- H2O + FAD + H+ + D-Alanine <=> NH3 + Pyruvate + FADH2 in the cytosol. D-Amino acid dehydrogenase (EC 1.4.99.1), encoded by BCELL_RS10050.

Lipids
- NADH + H+ + (2E)-Hexadecenoyl-CoA => NAD + Palmitoyl-CoA in the cytosol. acyl-CoA dehydrogenase (hexadecanoyl-CoA), encoded by BCELL_RS03995.

Fructose and mannose metabolism
- D-fructose-1-phosphate <=> Glycerone-phosphate + D-Glyceraldehyde in the cytosol. D-Fructose 1-phosphate D-glyceraldehyde-3-phosphate-lyase (EC 4.1.2.13), encoded by BCELL_RS20240.

Glutathione metabolism
- H2O + GSH <=> L-Glutamate + Cys-Gly in the cytosol. glutathione gamma-glutamylaminopeptidase (EC 2.3.2.2, 3.4.19.13), encoded by BCELL_RS04910 and BCELL_RS11360 and BCELL_RS06310.
- H2O + Cys-Gly <=> Glycine + L-Cysteine in the cytosol. L-cysteinylglycine dipeptidase (EC 3.4.11.1, 3.4.11.2, 3.4.11.23), encoded by (BCELL_RS07145 and BCELL_RS00825) or BCELL_RS02800 or BCELL_RS08550 or BCELL_RS14815.

heterolactic fermentation
- NAD + 6-Phospho-D-gluconate <=> NADH + CO2 + D-Ribulose5-phosphate in the cytosol. rxn11040 (EC 1.1.1.343, 1.1.1.44), encoded by BCELL_RS18185.

ATP biosynthesis
- ADP [cytosol] + Phosphate [cytosol] + 4 H+ [extracellular space] <=> H2O [cytosol] + ATP [cytosol] + 3 H+ [cytosol]. F(1)-ATPase (EC 3.6.3.14, 7.1.2.2), encoded by BCELL_RS06005 and BCELL_RS20075 and BCELL_RS20080 and BCELL_RS20065 and BCELL_RS20085 and BCELL_RS20070.

Biotin metabolism
- S-Adenosyl-L-methionine + 8-Amino-7-oxononanoate <=> 7-8-Diaminononanoate + S-Adenosyl-4-methylthio-2-oxobutanoate in the cytosol. S-Adenosyl-L-methionine:8-amino-7-oxononanoate aminotransferase (EC 2.6.1.62), encoded by BCELL_RS06675.

Carbohydrates and related molecules
- H2O + Salicin-6P => D-glucose-6-phosphate + Saligenin in the cytosol. 6-phospho-beta-glucosidase, encoded by BCELL_RS13890.

adenosylcobalamin biosynthesis II (aerobic)
- S-Adenosyl-L-methionine + UroporphyrinogenIII <=> S-Adenosyl-homocysteine + H+ + Precorrin 1 in the cytosol. S-adenosyl-L-methionine:uroporphyrinogen-III C-methyltransferase (EC 2.1.1.107), encoded by BCELL_RS04480 and BCELL_RS16530 and BCELL_RS01370.
- S-Adenosyl-L-methionine + Precorrin 1 <=> S-Adenosyl-homocysteine + Precorrin 2 in the cytosol. S-adenosyl-L-methionine:precorrin-1 C-methyltransferase (EC 2.1.1.107), encoded by BCELL_RS04480 and BCELL_RS16530 and BCELL_RS01370.

aerobic respiration I (cytochrome c)
- NADH + H+ + Ubiquinone-8 => NAD + Ubiquinol-8 in the cytosol. dihydronicotinamide adenine dinucleotide-coenzyme Q reductase (EC 1.6.5.2, 1.6.5.3, 1.6.5.9), encoded by BCELL_RS20200 and BCELL_RS16915 and BCELL_RS16880.
- Succinate + Ubiquinone-8 <=> Fumarate + Ubiquinol-8 in the cytosol. fumarate reductase complex (i.e. FRD, involved in anaerobic respiration, repressed in aerobic respiration) (EC 1.3.5.1, 1.3.99.1), encoded by BCELL_RS15575 or BCELL_RS15580 or (BCELL_RS15570 and BCELL_RS15575).

Synthesis and degradation of ketone bodies
- Succinyl-CoA + Acetoacetate <=> Succinate + Acetoacetyl-CoA in the cytosol. succinyl-CoA:acetoacetate CoA-transferase (EC 2.8.3.5), encoded by BCELL_RS07275 or BCELL_RS07270.

ophiobolin F biosynthesis
- Isopentenyldiphosphate + Geranylgeranyl diphosphate => PPi + H+ + pendp in the cytosol. geranylgeranyl-diphosphate:isopentenyl-diphosphate transtransferase (EC 2.5.1.81), encoded by (BCELL_RS04630 and BCELL_RS09375) or (BCELL_RS09350 and BCELL_RS04635).

Tryptophan metabolism
- H2O + N-Formylkynurenine <=> Formate + H+ + L-Kynurenine in the cytosol. N-Formyl-L-kynurenine amidohydrolase (EC 3.5.1.9), encoded by BCELL_RS18180.
- H2O + Indole-3-acetamide => NH3 + Indoleacetate in the cytosol. Indole-3-acetamide amidohydrolase (EC 3.5.1.4), encoded by BCELL_RS20780 and BCELL_RS11510.

Quinone Biosynthesis
- Isopentenyldiphosphate + pendp => PPi + H+ + all-trans-Hexaprenyl diphosphate in the cytosol. PPTT (EC 2.5.1.-, 2.5.1.33), encoded by (BCELL_RS04630 and BCELL_RS09375) or (BCELL_RS09350 and BCELL_RS04635).

Selenocompound metabolism
- H2O + ATP + Selenide <=> Phosphate + AMP + 2 H+ + Selenophosphate in the cytosol. ATP:selenide, water phosphotransferase (EC 2.7.9.3), encoded by BCELL_RS10625.

pyruvate fermentation to hexanol (engineered)
- NADH + H+ + (2E)-Hexenoyl-CoA => NAD + Hexanoyl-CoA in the cytosol. trans-2-hexenoyl-CoA  reductase (NAD+) (EC 1.3.1.44), encoded by BCELL_RS03995.

long-chain fatty acid activation
- ATP + CoA + ocdca => PPi + AMP + H+ + strcoa in the cytosol. acyl-coenzyme A ligase (EC 6.2.1.3), encoded by BCELL_RS15635.
- ATP + CoA + Myristic acid => PPi + AMP + H+ + Myristoyl-CoA in the cytosol. acyl-coenzyme A ligase (EC 6.2.1.3), encoded by BCELL_RS15635.

Methionine and cysteine metabolism
- Succinate + H+ + Cystathionine <=> L-Cysteine + O-Succinyl-L-homoserine in the cytosol. O-Succinyl-L-homoserine succinate-lyase (adding cysteine) (EC 2.5.1.48), encoded by BCELL_RS16580 and BCELL_RS16520.

Valine, leucine, and isoleucine metabolism
- NAD + 3-Hydroxyisobutyrate <=> NADH + H+ + 3-Oxo-2-methylpropanoate in the cytosol. 3-Hydroxy-2-methylpropanoate:NAD+ oxidoreductase (EC 1.1.1.31), encoded by BCELL_RS17110.
- NAD + 2-Isopropylmalate => NADH + CO2 + 4MOP in the cytosol. 3-isopropylmalate dehydrogenase, no gene assigned.

Central Metabolism
- CO2 + H+ + Succinyl-CoA + Reducedferredoxin <=> CoA + 2-Oxoglutarate + Oxidizedferredoxin in the cytosol. 2-oxoglutarate synthase (rev) (EC 1.2.7.3), encoded by (BCELL_RS11995 and BCELL_RS03965) or (BCELL_RS03970 and BCELL_RS11990).

Carbon fixation pathways in prokaryotes
- Fumarate + FADH2 => FAD + Succinate + H+ in the cytosol. Succinate:(acceptor) oxidoreductase (EC 1.3.99.1), encoded by BCELL_RS15570 and BCELL_RS15575 and BCELL_RS15580.

superpathway of cytosolic glycolysis (plants), pyruvate dehydrogenase and TCA cycle
- NAD + CoA + 2-Oxoglutarate <=> NADH + CO2 + Succinyl-CoA in the cytosol. 2-Oxoglutarate dehydrogenase complex (EC 1.2.1.M9, 1.2.4.2, 1.8.1.4), encoded by BCELL_RS09795 or BCELL_RS09800.

Channel-type facilitator
- H+ [extracellular space] + K+ [cytosol] <=> H+ [cytosol] + K+ [extracellular space]. potassium transport out via proton antiport (EC 2.A.37.-.-), encoded by BCELL_RS17305 or BCELL_RS15585 or (BCELL_RS13270 and BCELL_RS17300).

Styrene degradation
- H2O + Acrylamide => NH3 + Acrylate in the cytosol. AMID5 (EC 3.5.1.4), encoded by BCELL_RS20780 and BCELL_RS11510.

Nucleotide Metabolism
- AMP + Triphosphate <=> ADP + PPi in the cytosol. adenylate kinase (Inorganic triphosphate), encoded by BCELL_RS00820.

arsenic detoxification (mammals)
- Arsenite [cytosol] <=> Arsenite [extracellular space]. arsenite transporter via uniport, encoded by BCELL_RS19135.

superpathway of histidine, purine, and pyrimidine biosynthesis
- S-Dihydroorotate + Ubiquinone-8 => Orotate + Ubiquinol-8 in the cytosol. (S)-dihydroorotate:quinone oxidoreductase (EC 1.3.3.1, 1.3.5.2), encoded by BCELL_RS12720 and BCELL_RS12715.

Transport, Outer Membrane Porin
- K+ [extracellular space] <=> K+ [cytosol]. Potassium uptake (EC 1.A.1.-.-), encoded by BCELL_RS13315 and BCELL_RS13285.

sedoheptulose bisphosphate bypass
- ATP + Sedoheptulose7-phosphate <=> ADP + H+ + Sedoheptulose 1,7-bisphosphate in the cytosol. ATP:Sedoheptulose 7-phosphate 1-phosphotransferase (EC 2.7.1.11), encoded by BCELL_RS15925 and BCELL_RS10900.

pentose phosphate pathway (oxidative branch) I
- NADP + D-glucose-6-phosphate <=> NADPH + H+ + 6-phospho-D-glucono-1-5-lactone in the cytosol. D-glucose-6-phosphate:NADP+ 1-oxidoreductase (EC 1.1.1.363, 1.1.1.49), encoded by BCELL_RS18175 and BCELL_RS09960.

Fatty acid activation
- ATP + CoA + octadecenoate => PPi + AMP + Octadecenoyl-CoA in the cytosol. fatty-acid--CoA ligase (octadecenoate), encoded by BCELL_RS15635.

enterobacterial common antigen biosynthesis
- UDP-N-acetylglucosamine + Undecaprenylphosphate => UMP + Undecaprenyl diphospho N-acetyl-glucosamine in the cytosol. UDP-N-acetyl-D-glucosamine:undecaprenyl-phosphate N-acetyl-D-glucosamine phosphotransferase (EC 2.7.8.33), no gene assigned.

trehalose biosynthesis I
- UDP + Trehalose 6-phosphate => UDP-glucose + D-glucose-6-phosphate in the cytosol. UDPglucose:D-glucose-6-phosphate 1-alpha-D-glucosyltransferase (EC 2.4.1.15), no gene assigned.

Fatty acid synthesis
- 15 NADPH + Acetyl-CoA + 22 H+ + 8 Malonyl-CoA => 7 H2O + 15 NADP + 9 CoA + 8 CO2 + octadecenoate in the cytosol. b-ketoacyl synthetase (n-C18:1), no gene assigned.

L-lysine biosynthesis I
- Pyruvate + L-Aspartate4-semialdehyde => 2 H2O + H+ + Dihydrodipicolinate in the cytosol. L-Aspartate-4-semialdehyde hydro-lyase (adding pyruvate and cyclizing) (EC 4.2.1.52), no gene assigned.

poly(ribitol phosphate) wall teichoic acid biosynthesis I (B. subtilis)
- UDP-N-acetyl-D-mannosamine + Undecaprenyl diphospho N-acetyl-glucosamine => UDP + N-Acetyl-beta-D-mannosaminyl-1,4-N-acetyl-D- glucosaminyldiphosphoundecaprenol in the cytosol. UDP-N-acetyl-D-mannosamine:N-acetyl-beta-D-glucosaminyldiphosphoundecaprenol beta-1,4-N-acetylmannosaminyltransferase (EC 2.4.1.187), no gene assigned.